lactate fermentation to acetate, CO2 and hydrogen (Desulfovibrionales) in an organism or community that the file does not name
Subsystem of ecoli_k12_genome (kshitijtandon/fisabio-gapseq-workshop), a genome-scale metabolic model of an organism or community that the file does not name. It holds 8 reactions and 11 genes.

1. (S)-Lactate:ferricytochrome-c 2-oxidoreductase (rxn00145_c0), EC 1.1.2.3
   2 Cytochrome c3+ + L-Lactate => 2 H+ + Pyruvate + 2 Cytochrome c2+  (cytosol)
   Genes: NP_418062.1

2. pyruvate ferredoxin oxidoreductase (rxn05938_c0), EC 1.2.7.1
   H+ + CO2 + Acetyl-CoA + 2 Reducedferredoxin <=> Pyruvate + CoA + 2 Oxidizedferredoxin  (cytosol)

3. PDH2 (rxn10951_c0), EC 1.2.7.1, 1.2.7.2
   2 H+ + Pyruvate + CoA + FMN => CO2 + Acetyl-CoA + FMNH2  (cytosol)

4. acetyl-CoA:phosphate acetyltransferase (rxn00173_c0), EC 2.3.1.8
   Phosphate + Acetyl-CoA <=> CoA + Acetylphosphate  (cytosol)
   Genes: NP_416800.1 or NP_416953.1
   KEGG R00230; MetaNetX MNXR103319

5. ATP:acetate phosphotransferase (rxn00225_c0), EC 2.7.2.15, 2.7.2.1
   ATP + Acetate <=> ADP + Acetylphosphate  (cytosol)
   Genes: NP_416799.1 or NP_416956.1 or NP_417585.2
   KEGG R00315; MetaNetX MNXR95269

6. (R)-Lactate:ferricytochrome-c-553 2-oxidoreductase (rxn15020_c0), EC 1.1.2.5
   D-Lactate + 2 Ferricytochrome c-553 <=> Pyruvate + 2 Ferrocytochrome c-553  (cytosol)
   Genes: NP_417453.1

7. 2-oxobutanoate:ferredoxin 2-oxidoreductase (CoA-propionylating) (rxn05940_c0), EC 1.2.7.1, 1.2.7.2
   CoA + 2-Oxobutyrate + 2 Oxidizedferredoxin => H+ + CO2 + Propionyl-CoA + 2 Reducedferredoxin  (cytosol)

8. Hydrogen:ferricytochrome-c3 oxidoreductase (rxn06557_c0), EC 1.12.2.1
   H2 + 2 Ferricytochrome c3 => 2 H+ + 2 Ferrocytochrome c3  (cytosol)
   Genes: (NP_415491.1 or NP_417471.1) and (NP_415492.1 or NP_417468.1)

Genes: NP_418062.1, NP_416800.1, NP_416953.1, NP_416799.1, NP_416956.1, NP_417585.2, NP_415491.1, NP_417471.1, NP_415492.1, NP_417468.1, NP_417453.1